SRR9222296.asm1 (Gibbons-Lab/2021_microbiome_course_data): Other Amino Acid Metabolism
Organism: an organism or community that the file does not name
4 reactions and 3 genes.
The model file names no subsystems; reactions are grouped by the subsystem or pathway that their identifiers have in BiGG, VMH, KEGG or MetaCyc, so a group may be only a fragment of its pathway.

1. 4 acetamidobutyrate deacetylase (AABTN), EC 3.5.1.63
   4 Acetamidobutanoate + H2O => 4-Aminobutanoate + Acetate  (cytosol)

2. Choline dehydrogenase (CHOLD), EC 1.1.1.1
   Choline + NAD+ => Betaine aldehyde + H+ + NADH  (cytosol)
   Genes: k79_108_34 or k79_123_55

3. D amino acid oxidase (DALAOX), EC 1.4.3.19, 1.4.3.3
   D-Alanine + H2O + O2 => Hydrogen peroxide + Ammonium + Pyruvate  (cytosol)
   Genes: k79_46_15

4. NH4OH dissociation (NH4OHDs)
   H+ + Ammonium hydroxide <=> H2O + Ammonium  (cytosol)